Gut microbiome atlas model msp_1308: Drug metabolism - other enzymes
Organism: Turicibacter sanguinis 2 (metagenomic species pangenome msp_1308)
9 reactions.
The model file names no subsystems; reactions are grouped by the subsystem or pathway that their identifiers have in BiGG, VMH, KEGG or MetaCyc, so a group may be only a fragment of its pathway.

1. 5'-deoxy-5-fluorocytidine aminohydrolase, EC 3.5.4.5
   NH3 + Doxifluridine -> H2O + H+ + 5'-Deoxy-5-fluorocytidine  (cytosol)

2. 5-fluorouridine monophosphate:diphosphate, EC 2.4.2.10
   PRPP + 5-FU -> PPi + 5-Fluorouridine monophosphate  (cytosol)

3. ATP:5-fluorouridine 5'-phosphotransferase, EC 2.7.1.48
   ATP + 5-Fluorouridine <-> ADP + 5-Fluorouridine monophosphate  (cytosol)

4. ATP:5-fluorodeoxyuridine 5'-phosphotransferase, EC 2.7.1.21
   ATP + Floxuridine -> ADP + 5-Fluorodeoxyuridine monophosphate  (cytosol)

5. 6-thioinosine 5'-monophosphate:diphosphate, EC 2.4.2.8
   PRPP + Mercaptopurine <-> PPi + 6-Thioinosine 5'-monophosphate  (cytosol)

6. 6-thioinosine 5'-monophosphate:NAD+ oxidoreductase, EC 1.1.1.205
   H2O + NAD + 6-Thioinosine 5'-monophosphate <-> NADH + H+ + 6-Thioxanthine 5'-monophosphate  (cytosol)

7. 6-methylthiopurine 5'-monophosphate ribonucleotide:diphosphate, EC 2.4.2.8
   PRPP + 6-Methylmercaptopurine -> PPi + 6-Methylthioinosine-5'-monophosphate  (cytosol)

8. 6-thioguanosine monophosphate:diphosphate, EC 2.4.2.8
   PRPP + Thioguanine <-> PPi + 6-Thioguanosine monophosphate  (cytosol)

9. 6-thioxanthine 5'-monophosphate:L-glutamine amido-ligase, EC 6.3.5.2
   PPi + AMP + L-Glutamate + H+ + 6-Thioguanosine monophosphate -> H2O + ATP + L-Glutamine + 6-Thioxanthine 5'-monophosphate  (cytosol)